menaquinol-4 biosynthesis I in an organism or community that the file does not name
Subsystem of filtered-Reactions.tbl (DriesClose/Validation-PaRMMoSaHN), a genome-scale metabolic model of an organism or community that the file does not name. It holds 3 reactions and 1 gene.

- S-Adenosyl-L-methionine + Demethylphylloquinone => H+ + S-Adenosyl-homocysteine + Vitamin K1 in the cytosol. rxn04674 (EC 2.1.1.163), encoded by MAHDIM_09405.
- S-Adenosyl-L-methionine + 2-Demethylmenaquinol 8 => H+ + S-Adenosyl-homocysteine + Menaquinol 8 in the cytosol. S-adenosylmethione:2-demthylmenaquinole methyltransferase (menaquinone 8) (EC 2.1.1.163), encoded by MAHDIM_09405.
- S-Adenosyl-L-methionine + 2-[(2E,6E,10E,14E,18E)-3,7,11,15,19,23-hexamethyltetracosa-2,6,10,14,18,22-hexaen-1-yl]naphthalene-1,4-diol => H+ + S-Adenosyl-homocysteine + Menaquinol6 in the cytosol. RXN-9220 (EC 2.1.1.163), encoded by MAHDIM_09405.